Nitrogen metabolism in Spirochaeta africana (strain ATCC 700263 / DSM 8902 / Z-7692)
Subsystem of Path2Models BMID000000142387, a genome-scale metabolic model of Spirochaeta africana (strain ATCC 700263 / DSM 8902 / Z-7692). It holds 8 reactions and 7 genes.
The model assigns no subsystems; reactions are grouped by the KEGG pathway of their KEGG reaction, so a group may be only a fragment of its pathway. Arrows are two-way because the pipeline did not curate directions.

reaction | equation | compartment | EC | gene rule | PMID
MNXR32767_i: L-Glutamate:ammonia ligase (ADP-forming) | H(+) + L-glutamine zwitterion + ADP + phosphate ⇌ NH4(+) + ATP + L-glutamate | intracellular | 6.3.1.2 | Spiaf_0307 or Spiaf_1199 | -
MNXR31609_i: L-Glutamate:NADP+ oxidoreductase (transaminating) | H(+) + 2-oxoglutarate + L-glutamine zwitterion + NADPH ⇌ NADP(+) + 2 L-glutamate | intracellular | 1.4.1.13 | Spiaf_1889 or Spiaf_2825 or Spiaf_2158 | -
MNXR31608_i: L-glutamate:NAD+ oxidoreductase (transaminating) | H(+) + NADH(2-) + 2-oxoglutarate + L-glutamine zwitterion ⇌ NAD(+) + 2 L-glutamate | intracellular | 1.4.1.14 | Spiaf_1889 or Spiaf_2825 or Spiaf_2158 | -
MNXR33333_i: L-Glutamate:NADP+ oxidoreductase (deaminating) | H2O + NADP(+) + L-glutamate ⇌ H(+) + NH4(+) + 2-oxoglutarate + NADPH | intracellular | 1.4.1.13, 1.4.1.2, 1.4.1.3, 1.4.1.4 | Spiaf_2158 or Spiaf_1889 or Spiaf_2825 | -
MNXR32818_i: L-glutamate:NAD+ oxidoreductase (deaminating) | H2O + NAD(+) + L-glutamate ⇌ H(+) + NADH(2-) + NH4(+) + 2-oxoglutarate | intracellular | 1.4.1.2, 1.4.1.3, 1.4.1.4 | Spiaf_2158 or Spiaf_1889 or Spiaf_2825 | -
MNXR59798_i: Reduced flavodoxin:dinitrogen oxidoreductase (ATP-hydrolysing) | H2O + ATP + 6 a reduced flavodoxin + dinitrogen ⇌ 2 NH4(+) + 6 an oxidized flavodoxin + ADP + phosphate | intracellular | 1.19.6.1 | Spiaf_0537 | -
MNXR56267_i: reduced ferredoxin:dinitrogen oxidoreductase (ATP-hydrolysing) | 8 H(+) + 8 reduced ferredoxin + 16 H2O + 16 ATP + dinitrogen ⇌ 2 NH4(+) + 8 oxidized ferredoxin + 16 ADP + 16 phosphate + H2 | intracellular | 1.18.6.1 | Spiaf_0537 | -
MNXR2856_i: carbonate hydro-lyase (carbon-dioxide-forming) | H(+) + bicarbonate ⇌ CO(2) + H2O | intracellular | 1.6.5.4, 4.2.1.1 | Spiaf_2068 | -